Starch and sucrose metabolism in Trueperella bernardiae
Subsystem of 59561.26 (emmamglass/ProbioticsAndWomensHealth), a genome-scale metabolic model of Trueperella bernardiae. It holds 9 reactions and 11 genes.
The model file names no subsystems; reactions are grouped by the subsystem or pathway that their identifiers have in BiGG, VMH, KEGG or MetaCyc, so a group may be only a fragment of its pathway.
Identifiers like tpy:CQ11_10435 are KEGG genes, often of other species, which seem to stand in for this genome's matching genes.

1. ATP:alpha-maltose 1-phosphotransferase (rxn16792_c), EC 2.7.1.175
   Maltose + ATP <=> 4-O-alpha-D-glucopyranosyl-1-O-phosphonato-alpha-D-glucopyranose + ADP + H+  (cytosol)
   Genes: tpy:CQ11_10435

2. 1,4-alpha-D-Glucan:orthophosphate alpha-D-glucosyltransferase (rxn31426_c), EC 2.4.1.1
   Amylose + Glucose-1-phosphate <=> Starch + Phosphate  (cytosol)
   Genes: actc:CHIBA101_0107 or tpy:CQ11_02320 or tpyo:X956_07790

3. UDP glucuronic epimerase (rxn38824_c), EC 5.1.3.6
   UDPglucuronate <=> UDPgalacturonate  (cytosol)
   Genes: deo:CAY53_10930

4. beta-D-Glucose 1-phosphate 1,6-phosphomutase (rxn01967_c), EC 5.4.2.6
   beta-D-Glucose 1-phosphate <=> beta-D-Glucose 6-phosphate  (cytosol)
   Genes: bxe:Bxe_B1761 or dej:AWY79_16105

5. maltose glucohydrolase (rxn32595_c), EC 3.2.1.20
   H2O + Maltose <=> 2 ALPHA-D-GLUCOSE  (cytosol)
   Genes: tpy:CQ11_10400

6. R06088 (rxn28256_c), EC 3.2.1.20, 3.2.1.26, 3.2.1.48
   H2O + Sucrose <=> ALPHA-D-GLUCOSE + FRUCTOSE  (cytosol)
   Genes: tpy:CQ11_10400

7. Hexokinase (rxn38344_c), EC 2.7.1.1, 2.7.1.4
   FRUCTOSE + ATP <=> ADP + H+ + 6-O-phosphonato-beta-D-fructofuranose  (cytosol)
   Genes: tpy:CQ11_05635

8. Maltose alpha-D-glucosylmutase (rxn15226_c), EC 5.4.99.16
   Maltose <=> TRHL  (cytosol)
   Genes: tpy:CQ11_10440

9. Adenosine Diphosphate Glucose Pyrophosphorylase (rxn19776_c), EC 2.7.7.27
   ATP + Glucose-1-phosphate => ADPglucose + PPi  (cytosol)
   Genes: tpy:CQ11_00150